Purine catabolism in Acinetobacter calcoaceticus PHEA-2
Subsystem of AGORA 1.03 Acinetobacter calcoaceticus PHEA-2, a genome-scale metabolic model of Acinetobacter calcoaceticus PHEA-2. It holds 14 reactions and 13 genes.

- Adenosine + H2O + H+ → Inosine + Ammonium in the cytosol. Adenosine Deaminase (EC 3.5.4.4), encoded by g.3519.peg.2957 or g.3519.peg.2262.
- Inosine + phosphate ⇌ Hypoxanthine + alpha-D-Ribose 1-phosphate in the cytosol. Purine-Nucleoside Phosphorylase (Inosine) (EC 2.4.2.1, 2.4.2.15), encoded by g.3519.peg.2443.
- Deoxyinosine + phosphate ⇌ 2-Deoxy-D-ribose 1-phosphate + Hypoxanthine in the cytosol. Purine-Nucleoside Phosphorylase (Deoxyinosine) (EC 2.4.2.1, 2.4.2.4), encoded by g.3519.peg.2443.
- 2-deoxyadenosine + phosphate ⇌ 2-Deoxy-D-ribose 1-phosphate + Adenine in the cytosol. Purine-Nucleoside Phosphorylase (Deoxyadenosine) (EC 2.4.2.1), encoded by g.3519.peg.2443.
- Deoxyguanosine + phosphate ⇌ 2-Deoxy-D-ribose 1-phosphate + Guanine in the cytosol. Purine-Nucleoside Phosphorylase (Deoxyguanosine) (EC 2.4.2.1, 2.4.2.4), encoded by g.3519.peg.2443.
- Guanine + H2O + H+ → Ammonium + Xanthine in the cytosol. Guanine Deaminase (EC 3.5.4.3), encoded by g.3519.peg.1561 or (g.3519.peg.2262 or g.3519.peg.2957).
- 5-Phospho-alpha-D-ribose 1-diphosphate + Xanthine → Diphosphate + Xanthosine 5-phosphate in the cytosol. xanthine phosphoribosyltransferase (EC 2.4.2.22, 2.4.2.8), encoded by g.3519.peg.1863 or g.3519.peg.1526.
- H2O + NAD+ + Xanthine → H+ + NADH + Urate in the cytosol. Xanthine:NAD+ Oxidoreductase, encoded by g.3519.peg.273 and g.3519.peg.597 and g.3519.peg.597.
- Guanosine + phosphate ⇌ Guanine + alpha-D-Ribose 1-phosphate in the cytosol. Purine-Nucleoside Phosphorylase (Guanosine) (EC 2.4.2.1, 2.4.2.15), encoded by g.3519.peg.2443.
- Adenosine + H2O → Adenine + D-ribose in the cytosol. adenosine hydrolase (EC 3.2.2.1, 3.2.2.7, 3.2.2.8), encoded by g.3519.peg.345.
- allantoate + H2O ⇌ (-)-Ureidoglycolate + Urea in the cytosol. Allantoate amidinohydrolase, encoded by g.3519.peg.2218.
- H2O + Ureidoglycine ⇌ Ammonium + (-)-Ureidoglycolate in the cytosol. Ureidoglycine aminohydrolase, encoded by g.3519.peg.1403.
- Allantoin ⇌ (R)-Allantoin in the cytosol. (S)(+)-Allantoin racemase, encoded by g.3519.peg.3507.
- H2O + IMP → Inosine + phosphate in the cytosol. 5-Nucleotidase (IMP) (EC 3.1.3.5, 3.1.3.99), encoded by g.3519.peg.249.